SRR9206027.asm1 (Gibbons-Lab/2021_microbiome_course_data): Transport
Organism: an organism or community that the file does not name
148 reactions and 89 genes.
The model file names no subsystems; reactions are grouped by the subsystem or pathway that their identifiers have in BiGG, VMH, KEGG or MetaCyc, so a group may be only a fragment of its pathway.

1. 3 methylbutanoic acid transport H symport (3MBAt6)
   3 methylbutanoic acid [cytosol] + H+ [cytosol] ⇌ 3 methylbutanoic acid [extracellular space] + H+ [extracellular space]

2. Trans-4-Hydroxy-L-proline transport (transport mechanism unknown - evidence from biolog data) (4HPRO_LT_Et)
   Trans 4 Hydroxy L proline [extracellular space] ⇌ Trans 4 Hydroxy L proline [cytosol]

3. 5 Methylthio D ribose transport inout via proton symport (5MTRt2)
   5-Methylthio-D-ribose [extracellular space] + H+ [extracellular space] → 5-Methylthio-D-ribose [cytosol] + H+ [cytosol]

4. L arabinitol transport via passive diffusion (ABTt_1)
   L Arabinitol [extracellular space] ⇌ L Arabinitol [cytosol]

5. Dipeptide transport via ABC system ala-gln (ALAGLNtr)
   Ala-Gln [extracellular space] + ATP [cytosol] + H2O [cytosol] → ADP [cytosol] + Ala-Gln [cytosol] + H+ [cytosol] + Phosphate [cytosol]
   Genes: k141_59_38

6. Dipeptide transport via ABC system ala-gly (ALAGLYtr)
   L-alanylglycine [extracellular space] + ATP [cytosol] + H2O [cytosol] → ADP [cytosol] + L-alanylglycine [cytosol] + H+ [cytosol] + Phosphate [cytosol]
   Genes: k141_59_38

7. Dipeptide transport via ABC system ala-his (ALAHIStr)
   Ala-His [extracellular space] + ATP [cytosol] + H2O [cytosol] → ADP [cytosol] + Ala-His [cytosol] + H+ [cytosol] + Phosphate [cytosol]
   Genes: k141_59_38

8. Dipeptide transport via ABC system ala-leu (ALALEUt)
   Ala-Leu [extracellular space] + ATP [cytosol] + H2O [cytosol] → ADP [cytosol] + Ala-Leu [cytosol] + H+ [cytosol] + Phosphate [cytosol]
   Genes: k141_59_38

9. Dipeptide transport via ABC system ala-thr (ALATHRtr)
   Ala-L-Thr-L [extracellular space] + ATP [cytosol] + H2O [cytosol] → ADP [cytosol] + Ala-L-Thr-L [cytosol] + H+ [cytosol] + Phosphate [cytosol]
   Genes: k141_59_38

10. L-alanine transport via ABC system (ALAabc)
   L-Alanine [extracellular space] + ATP [cytosol] + H2O [cytosol] → ADP [cytosol] + L-Alanine [cytosol] + H+ [cytosol] + Phosphate [cytosol]
   Genes: k141_143_2 or k141_162_113 or k141_96_77

11. L-arabinose transport via proton symport (ARBt2r)
   L-Arabinose [extracellular space] + H+ [extracellular space] → L-Arabinose [cytosol] + H+ [cytosol]
   Genes: k141_100_46 or k141_46_124

12. L asparagine reversible transport via proton symport (ASNt2r)
   L-Asparagine [extracellular space] + H+ [extracellular space] → L-Asparagine [cytosol] + H+ [cytosol]
   Genes: k141_19_85

13. Arsenite transport via diffusion (extracellular to cytoplasm) (ASO3tex_1)
   Arsenite [cytosol] ⇌ Arsenite [extracellular space]

14. L-aspartate transport via ABC system (ASPabc), EC 3.6.3.21
   L-Aspartate [extracellular space] + ATP [cytosol] + H2O [cytosol] → ADP [cytosol] + L-Aspartate [cytosol] + H+ [cytosol] + Phosphate [cytosol]
   Genes: k141_162_113 or k141_96_77

15. L aspartate reversible transport via proton symport (ASPt2r)
   L-Aspartate [extracellular space] + H+ [extracellular space] → L-Aspartate [cytosol] + H+ [cytosol]
   Genes: k141_19_85

16. Biotin ABC transporter (BTNt)
   ATP [cytosol] + Biotin [extracellular space] + H2O [cytosol] → ADP [cytosol] + Biotin [cytosol] + H+ [cytosol] + Phosphate [cytosol]
   Genes: k141_96_213

17. Calcium efflux  via ABC system (CA2abc1), EC 3.6.3.8
   ATP [cytosol] + Calcium [cytosol] + H2O [cytosol] → ADP [cytosol] + Calcium [extracellular space] + H+ [cytosol] + Phosphate [cytosol]
   Genes: k141_32_19 or k141_96_115

18. Cadmium transport out via ABC system (CD2abc1), EC 3.6.3.3, 3.6.3.46
   ATP [cytosol] + Cadmium [cytosol] + H2O [cytosol] → ADP [cytosol] + Cadmium [extracellular space] + H+ [cytosol] + Phosphate [cytosol]
   Genes: k141_64_154 or k141_96_92

19. Choline transport via ABC system (CHLabc)
   ATP [cytosol] + Choline [extracellular space] + H2O [cytosol] → ADP [cytosol] + Choline [cytosol] + H+ [cytosol] + Phosphate [cytosol]
   Genes: k141_131_9 or (k141_101_54 and k141_131_9)

20. Choline sulfate transport in via ABC system (CHOLSabc_1)
   ATP [cytosol] + Choline sulfate [extracellular space] + H2O [cytosol] → ADP [cytosol] + Choline sulfate [cytosol] + H+ [cytosol] + Phosphate [cytosol]
   Genes: k141_131_9

21. Cresol transport via diffusion (CRESOLtex)
   4-Cresol [cytosol] → 4-Cresol [extracellular space]

22. Cytosine transport in via proton symport (CSNt2)
   Cytosine [extracellular space] + H+ [extracellular space] → Cytosine [cytosol] + H+ [cytosol]

23. L-cysteine transport via ABC system (CYSabc), EC 3.6.3.21
   ATP [cytosol] + L-Cysteine [extracellular space] + H2O [cytosol] → ADP [cytosol] + L-Cysteine [cytosol] + H+ [cytosol] + Phosphate [cytosol]
   Genes: k141_162_113 or k141_96_77

24. Major Facilitator(MFS) TCDB:2.A.1.14.6 (Clt)
   Chloride [extracellular space] ⇌ Chloride [cytosol]
   Genes: k141_66_94

25. D-alanine transport via proton symport (DALAt2r)
   D-Alanine [extracellular space] + H+ [extracellular space] → D-Alanine [cytosol] + H+ [cytosol]
   Genes: k141_118_122

26. Dodecanoate transport via proton symport (DDCAt2pp)
   Dodecanoate (n-C12:0) [periplasm] + H+ [periplasm] → Dodecanoate (n-C12:0) [cytosol] + H+ [cytosol]

27. Dipeptide transport via ABC system  ala asp (DIPEPabc1)
   Ala L asp L [extracellular space] + ATP [cytosol] + H2O [cytosol] → ADP [cytosol] + Ala L asp L [cytosol] + H+ [cytosol] + Phosphate [cytosol]
   Genes: k141_59_38

28. Dipeptide transport via ABC system  gly glu (DIPEPabc10)
   ATP [cytosol] + Gly glu L [extracellular space] + H2O [cytosol] → ADP [cytosol] + Gly glu L [cytosol] + H+ [cytosol] + Phosphate [cytosol]
   Genes: k141_59_38

29. Dipeptide transport via ABC system  met ala (DIPEPabc12)
   ATP [cytosol] + H2O [cytosol] + Met L ala L C8H16N2O3S [extracellular space] → ADP [cytosol] + H+ [cytosol] + Met L ala L C8H16N2O3S [cytosol] + Phosphate [cytosol]
   Genes: k141_59_38

30. Dipeptide transport via ABC system  gly asp (DIPEPabc13)
   ATP [cytosol] + Gly asp L [extracellular space] + H2O [cytosol] → ADP [cytosol] + Gly asp L [cytosol] + H+ [cytosol] + Phosphate [cytosol]
   Genes: k141_59_38

31. Dipeptide transport via ABC system  gly pro L (DIPEPabc14)
   ATP [cytosol] + Gly pro L C7H12N2O3 [extracellular space] + H2O [cytosol] → ADP [cytosol] + Gly pro L C7H12N2O3 [cytosol] + H+ [cytosol] + Phosphate [cytosol]
   Genes: k141_59_38

32. Dipeptide transport via ABC system  cgly (DIPEPabc15)
   ATP [cytosol] + Cys Gly [extracellular space] + H2O [cytosol] → ADP [cytosol] + Cys Gly [cytosol] + H+ [cytosol] + Phosphate [cytosol]
   Genes: k141_59_38

33. Dipeptide transport via ABC system  ala glu (DIPEPabc3)
   Ala L glu L [extracellular space] + ATP [cytosol] + H2O [cytosol] → ADP [cytosol] + Ala L glu L [cytosol] + H+ [cytosol] + Phosphate [cytosol]
   Genes: k141_59_38

34. Dipeptide transport via ABC system  gly asn (DIPEPabc8)
   ATP [cytosol] + Gly asn L [extracellular space] + H2O [cytosol] → ADP [cytosol] + Gly asn L [cytosol] + H+ [cytosol] + Phosphate [cytosol]
   Genes: k141_59_38

35. 5-Deoxy-D-ribose transport by diffusion (DRIBtex_1)
   5'-deoxyribose [cytosol] → 5'-deoxyribose [extracellular space]

36. D-serine transport via proton symport (DSERt2)
   H+ [extracellular space] + D-Serine [extracellular space] → H+ [cytosol] + D-Serine [cytosol]
   Genes: k141_118_122

37. 1-deoxy-d-xyluose transport (DXYLUDtex)
   1-deoxy-D-xylulose [extracellular space] ⇌ 1-deoxy-D-xylulose [periplasm]

38. Iron (II) transport via ABC system (FE2abc)
   ATP [cytosol] + Fe2+ [extracellular space] + H2O [cytosol] → ADP [cytosol] + Fe2+ [cytosol] + H+ [cytosol] + Phosphate [cytosol]
   Genes: k141_131_110 or k141_131_156 or k141_39_22 or (k141_38_9 and k141_39_22)

39. Iron (III) transport via ABC system (FE3abc), EC 3.6.3.30
   ATP [cytosol] + Iron (Fe3+) [extracellular space] + H2O [cytosol] → ADP [cytosol] + Iron (Fe3+) [cytosol] + H+ [cytosol] + Phosphate [cytosol]
   Genes: k141_39_21 or k141_39_22 or k141_93_11 or k141_98_23 or (k141_38_10 and k141_39_21) or (k141_39_21 and k141_39_22) or (k141_39_21 and k141_98_23)

40. Iron  III  dicitrate transport via ABC system (FEDCabc)
   ATP [cytosol] + 2 Citrate [extracellular space] + Iron (Fe3+) [extracellular space] + H2O [cytosol] → ADP [cytosol] + 2 Citrate [cytosol] + Iron (Fe3+) [cytosol] + H+ [cytosol] + Phosphate [cytosol]
   Genes: k141_161_64 or (k141_38_9 and k141_39_22) or (k141_38_9 and k141_98_23) or (k141_39_21 and k141_39_22) or (k141_39_21 and k141_98_23)

41. D-fructose transport in via proton symport (periplasm) (FRUt3)
   D-Fructose [periplasm] + H+ [periplasm] → D-Fructose [cytosol] + H+ [cytosol]
   Genes: k141_46_124

42. Galactitol transport via PEP:Pyr PTS (GALTpts)
   Galactitol [extracellular space] + Phosphoenolpyruvate [cytosol] → Galactitol 1-phosphate [cytosol] + Pyruvate [cytosol]
   Genes: k141_132_124

43. Galactose transport via PTS (GALpts)
   D-Galactose [extracellular space] + Phosphoenolpyruvate [cytosol] ⇌ D-Galactose 6-phosphate [cytosol] + Pyruvate [cytosol]

44. D-galacturonate transport via proton symport, reversible (GALURt2r)
   D-Galacturonate [extracellular space] + H+ [extracellular space] → D-Galacturonate [cytosol] + H+ [cytosol]
   Genes: k141_132_126 or k141_50_52

45. D galactose transport in via proton symport (GALt2)
   D-Galactose [extracellular space] + H+ [extracellular space] → D-Galactose [cytosol] + H+ [cytosol]
   Genes: k141_131_106 or k141_162_61 or k141_46_124

46. D gluconate transport via proton symport (GLCNt2ir)
   D Gluconate [extracellular space] + H+ [extracellular space] → D Gluconate [cytosol] + H+ [cytosol]

47. D-gluconate transport via proton symport, reversible (GLCNt2r)
   D-Gluconate [extracellular space] + H+ [extracellular space] → D-Gluconate [cytosol] + H+ [cytosol]
   Genes: k141_19_13

48. D-glucuronate transport via proton symport, reversible (GLCURt2r)
   D-Glucuronate [extracellular space] + H+ [extracellular space] → D-Glucuronate [cytosol] + H+ [cytosol]
   Genes: k141_132_126 or k141_50_52

49. L-glutamine transport via ABC system (GLNabc), EC 3.6.3.21
   ATP [cytosol] + L-Glutamine [extracellular space] + H2O [cytosol] → ADP [cytosol] + L-Glutamine [cytosol] + H+ [cytosol] + Phosphate [cytosol]
   Genes: k141_101_54 or k141_162_113 or k141_96_77 or k141_98_290

50. Glucan transport via ATP transporter (GLUCAN2abc)
   ATP [cytosol] + Beta-1,3/1,4-glucan (Barley, n=6, Glc beta1->3,4 Glc) [extracellular space] + H2O [cytosol] → ADP [cytosol] + Beta-1,3/1,4-glucan (Barley, n=6, Glc beta1->3,4 Glc) [cytosol] + H+ [cytosol] + Phosphate [cytosol]

51. Glucan transport via ATP transporter (GLUCANabc)
   ATP [cytosol] + Beta-1,3/1,4-glucan (Barley, n=4, Glc beta1->3,4 Glc) [extracellular space] + H2O [cytosol] → ADP [cytosol] + Beta-1,3/1,4-glucan (Barley, n=4, Glc beta1->3,4 Glc) [cytosol] + H+ [cytosol] + Phosphate [cytosol]

52. L-glutamate transport via ABC system (GLUabc), EC 3.6.3.21
   ATP [cytosol] + L-Glutamate [extracellular space] + H2O [cytosol] → ADP [cytosol] + L-Glutamate [cytosol] + H+ [cytosol] + Phosphate [cytosol]
   Genes: k141_162_113 or k141_68_2 or k141_96_77

53. Glycine betaine transport via ABC system (GLYBabc)
   ATP [cytosol] + Glycine betaine [extracellular space] + H2O [cytosol] → ADP [cytosol] + Glycine betaine [cytosol] + H+ [cytosol] + Phosphate [cytosol]
   Genes: k141_131_9 or (k141_101_54 and k141_131_9) or (k141_131_10 and k141_131_9) or (k141_131_10 and k141_131_11 and k141_131_9)

54. Gly-Cys ABC transporters (GLYCYSabc)
   ATP [cytosol] + Gly-Cys [extracellular space] + H2O [cytosol] → ADP [cytosol] + Gly-Cys [cytosol] + Phosphate [cytosol]
   Genes: k141_59_38

55. Dipeptide transport via ABC system gly-gln (GLYGLNtr)
   ATP [cytosol] + Gly-Gln [extracellular space] + H2O [cytosol] → ADP [cytosol] + Gly-Gln [cytosol] + H+ [cytosol] + Phosphate [cytosol]
   Genes: k141_59_38

56. Tripeptide transport (GLYGLYGLNtr)
   ATP [cytosol] + Glycine-glycine-glutamine tripeptide [extracellular space] + H2O [cytosol] → ADP [cytosol] + Glycine-glycine-glutamine tripeptide [cytosol] + H+ [cytosol] + Phosphate [cytosol]
   Genes: k141_59_38

57. Gly-Leu ABC transporters (GLYLEUtr)
   ATP [cytosol] + Gly-Leu [extracellular space] + H2O [cytosol] → ADP [cytosol] + Gly-Leu [cytosol] + Phosphate [cytosol]
   Genes: k141_59_38

58. Dipeptide transport via ABC system gly-met (GLYMETtr)
   ATP [cytosol] + Gly-Met [extracellular space] + H2O [cytosol] → ADP [cytosol] + Gly-Met [cytosol] + H+ [cytosol] + Phosphate [cytosol]
   Genes: k141_59_38

59. Gly-Phe ABC transporters (GLYPHEtr)
   ATP [cytosol] + Gly-Phe [extracellular space] + H2O [cytosol] → ADP [cytosol] + Gly-Phe [cytosol] + Phosphate [cytosol]
   Genes: k141_59_38

60. Gly-Try ABC transporters (GLYTYRabc)
   ATP [cytosol] + Gly-Tyr [extracellular space] + H2O [cytosol] → ADP [cytosol] + Gly-Tyr [cytosol] + Phosphate [cytosol]
   Genes: k141_59_38

61. Glycine transport via ABC system (GLYabcpp)
   ATP [cytosol] + Glycine [periplasm] + H2O [cytosol] → ADP [cytosol] + Glycine [cytosol] + H+ [cytosol] + Phosphate [cytosol]
   Genes: k141_81_10 or k141_96_77

62. Glutathione transport (GTHRDt2_1)
   ATP [cytosol] + Reduced glutathione [extracellular space] + H2O [cytosol] → ADP [cytosol] + Reduced glutathione [cytosol] + H+ [cytosol] + Phosphate [cytosol]
   Genes: k141_162_113

63. H2s transport (diffusion) (H2St1)
   Hydrogen sulfide [cytosol] ⇌ Hydrogen sulfide [extracellular space]
   Genes: none (spontaneous)

64. Bicarbonate transport via ABC (HCO3abc)
   ATP [cytosol] + H2O [cytosol] + Bicarbonate [extracellular space] → ADP [cytosol] + H+ [cytosol] + Bicarbonate [cytosol] + Phosphate [cytosol]
   Genes: k141_131_110

65. Heme transport via ABC system (HEMEti), EC 3.6.3.41
   ATP [cytosol] + H2O [cytosol] + Protoheme [extracellular space] → ADP [cytosol] + H+ [cytosol] + Protoheme [cytosol] + Phosphate [cytosol]
   Genes: k141_38_9

66. L-histidine transport via ABC system (HISabc), EC 3.6.3.21
   ATP [cytosol] + H2O [cytosol] + L-Histidine [extracellular space] → ADP [cytosol] + H+ [cytosol] + L-Histidine [cytosol] + Phosphate [cytosol]
   Genes: k141_143_4 or k141_162_113 or k141_96_77

67. Hydroxymethl pyrimidine phosphate ABC transport (HMPPtr)
   4-Amino-5-hydroxymethyl-2-methylpyrimidine [extracellular space] + ATP [cytosol] + H2O [cytosol] → 4-Amino-5-hydroxymethyl-2-methylpyrimidine [cytosol] + ADP [cytosol] + H+ [cytosol] + Phosphate [cytosol]
   Genes: k141_131_30

68. Na+/succinate symporter (HMR_9610)
   Sodium [extracellular space] + Succinate [extracellular space] → Sodium [cytosol] + Succinate [cytosol]
   Genes: k141_161_28

69. L-isoleucine transport via ABC system (ILEabc)
   ATP [cytosol] + H2O [cytosol] + L-Isoleucine [extracellular space] → ADP [cytosol] + H+ [cytosol] + L-Isoleucine [cytosol] + Phosphate [cytosol]
   Genes: k141_143_2 or k141_162_113 or k141_96_77

70. Inositol transport in via ABC transport (INSTabc)
   ATP [cytosol] + H2O [cytosol] + Myo-Inositol [extracellular space] → ADP [cytosol] + H+ [cytosol] + Myo-Inositol [cytosol] + Phosphate [cytosol]
   Genes: k141_108_39

71. Inositol transport in via proton symport (INSTt2)
   H+ [extracellular space] + Myo-Inositol [extracellular space] → H+ [cytosol] + Myo-Inositol [cytosol]
   Genes: k141_28_1 or k141_46_124

72. L-leucine transport via ABC system (LEUabc)
   ATP [cytosol] + H2O [cytosol] + L-Leucine [extracellular space] → ADP [cytosol] + H+ [cytosol] + L-Leucine [cytosol] + Phosphate [cytosol]
   Genes: k141_143_2 or k141_162_113 or k141_96_77

73. Lipoate transport via proton symport (LIPOPBt)
   H+ [extracellular space] + Lipoate [extracellular space] → H+ [cytosol] + Lipoate [cytosol]
   Genes: k141_75_50

74. Laminoribiose transport via ABC-transporter (LMN2abc)
   ATP [cytosol] + H2O [cytosol] + Laminaribiose [extracellular space] → ADP [cytosol] + H+ [cytosol] + Laminaribiose [cytosol] + Phosphate [cytosol]

75. Tripeptide transport (LYSGLUGLYtr)
   ATP [cytosol] + H2O [cytosol] + Lysine-glutamine-glycine tripeptide [extracellular space] → ADP [cytosol] + H+ [cytosol] + Lysine-glutamine-glycine tripeptide [cytosol] + Phosphate [cytosol]
   Genes: k141_59_38

76. D-Malate transport (transport mechanism unknown - evidence from biolog data) (MAL_D_Et)
   D-Malate [extracellular space] ⇌ D-Malate [cytosol]

77. L malate reversible transport via proton symport (MALt2r)
   H+ [extracellular space] + L-Malate [extracellular space] → H+ [cytosol] + L-Malate [cytosol]
   Genes: k141_19_85

78. Namalate symporter (MALt4)
   L-Malate [extracellular space] + Sodium [extracellular space] → L-Malate [cytosol] + Sodium [cytosol]
   Genes: k141_161_28

79. Mannotetraose transport via ABC transporter (MANTTRabc)
   ATP [cytosol] + H2O [cytosol] + Mannotetraose [extracellular space] → ADP [cytosol] + H+ [cytosol] + Mannotetraose [cytosol] + Phosphate [cytosol]

80. L methionine R oxide transport via ABC system (METSRabc)
   ATP [cytosol] + H2O [cytosol] + L methionine R oxide [extracellular space] → ADP [cytosol] + H+ [cytosol] + L methionine R oxide [cytosol] + Phosphate [cytosol]
   Genes: k141_131_9

81. L methionine S oxide transport via ABC system (METSabc)
   ATP [cytosol] + H2O [cytosol] + L Methionine S oxide [extracellular space] → ADP [cytosol] + H+ [cytosol] + L Methionine S oxide [cytosol] + Phosphate [cytosol]
   Genes: k141_131_9

82. L-methionine transport via ABC system (METabc)
   ATP [cytosol] + H2O [cytosol] + L-Methionine [extracellular space] → ADP [cytosol] + H+ [cytosol] + L-Methionine [cytosol] + Phosphate [cytosol]
   Genes: k141_101_54 or k141_131_209 or k141_131_9 or k141_162_113 or k141_96_77

83. Na+/fumarate symporter (MFUMt8)
   Fumarate [extracellular space] + Sodium [extracellular space] → Fumarate [cytosol] + Sodium [cytosol]
   Genes: k141_161_28

84. Methanesulfonate transport via ABC system (MSO3abc)
   ATP [cytosol] + H2O [cytosol] + Methanesulfonate [extracellular space] → ADP [cytosol] + H+ [cytosol] + Methanesulfonate [cytosol] + Phosphate [cytosol]
   Genes: k141_81_156

85. NADH: quinone oxidoreductas, NQR-type (NADHNQR)
   4 H+ [cytosol] + Sodium [cytosol] + NADH [cytosol] + Ubiquinone-8 [cytosol] → 3 H+ [periplasm] + Sodium [periplasm] + NAD+ [cytosol] + Ubiquinol-8 [cytosol]
   Genes: k141_81_187 and k141_81_189 and k141_81_190 and k141_81_191

86. Potassium/sodium symport system (periplasm) (NAKt2pp)
   Potassium [periplasm] + Sodium [periplasm] → Potassium [cytosol] + Sodium [cytosol]
   Genes: k141_103_110

87. Potassium transport via uniport (facilitated diffusion) (Kt1)
   Potassium [extracellular space] ⇌ Potassium [cytosol]
   Genes: k141_118_115

88. NAKtr
   Potassium [cytosol] + Sodium [extracellular space] → Potassium [extracellular space] + Sodium [cytosol]
   Genes: k141_25_39

89. Potassium ABC transporter (Kabc), EC 3.6.3.10, 3.6.3.12
   ATP [cytosol] + H2O [cytosol] + Potassium [extracellular space] → ADP [cytosol] + H+ [cytosol] + Potassium [cytosol] + Phosphate [cytosol]
   Genes: k141_113_2 or k141_113_3 or k141_28_24 or (k141_113_2 and k141_113_3 and k141_113_4)

90. Sodium proton antiporter (H:NA is 2) (NAt3_2)
   2 H+ [extracellular space] + Sodium [cytosol] → 2 H+ [cytosol] + Sodium [extracellular space]
   Genes: k141_132_165 or k141_86_41 or (k141_86_41 and k141_99_52)

91. Ammonia ireversible transport (periplasm) (NH4tpp_1)
   H+ [periplasm] + Ammonium [periplasm] → H+ [cytosol] + Ammonium [cytosol]
   Genes: k141_161_21

92. Octadecenoate transport via proton symport (OCDCEAt2pp)
   H+ [periplasm] + Octadecenoate (n-C18:1) [periplasm] → H+ [cytosol] + Octadecenoate (n-C18:1) [cytosol]

93. OXAt_1
   Oxalate [extracellular space] ⇌ Oxalate [cytosol]

94. Phenylethylalcohol transport (PEAt)
   Phenylethyl alcohol [cytosol] ⇌ Phenylethyl alcohol [extracellular space]

95. PIMEtr
   Pimelate [extracellular space] → Pimelate [cytosol]

96. Phosphate transport via ABC system (PIabc), EC 3.6.3.27
   ATP [cytosol] + H2O [cytosol] + Phosphate [extracellular space] → ADP [cytosol] + H+ [cytosol] + 2 Phosphate [cytosol]
   Genes: k141_103_80 or k141_153_30 or k141_153_31 or k141_153_32 or k141_153_33 or (k141_153_31 and k141_153_33) or (k141_153_32 and k141_153_33) or (k141_153_30 and k141_153_31 and k141_153_33) or (k141_153_30 and k141_153_32 and k141_153_33) or (k141_153_31 and k141_153_32 and k141_153_33) or (k141_153_30 and k141_153_31 and k141_153_32 and k141_153_33)

97. Phosphate transport in/out via three Na+ symporter (PIt7)
   3 Sodium [extracellular space] + Phosphate [extracellular space] → 3 Sodium [cytosol] + Phosphate [cytosol]
   Genes: k141_96_111

98. Inorganic diphosphatase (sodium translocation) (PPANA)
   H2O [cytosol] + Sodium [cytosol] + Diphosphate [cytosol] → H+ [cytosol] + Sodium [extracellular space] + 2 Phosphate [cytosol]
   Genes: k141_120_105

99. Diphosphate transport in via ABC system (PPIabc)
   ATP [cytosol] + H2O [cytosol] + Diphosphate [extracellular space] → ADP [cytosol] + H+ [cytosol] + Phosphate [cytosol] + Diphosphate [cytosol]
   Genes: k141_153_30 and k141_153_31 and k141_153_33

100. Diphosphate transporter, (PPItex)
   H+ [extracellular space] + Diphosphate [extracellular space] → H+ [cytosol] + Diphosphate [cytosol]
   Genes: k141_103_80

101. L-proline transport via ABC system (PROabc)
   ATP [cytosol] + H2O [cytosol] + L-Proline [extracellular space] → ADP [cytosol] + H+ [cytosol] + Phosphate [cytosol] + L-Proline [cytosol]
   Genes: k141_162_113 or k141_96_77 or (k141_131_10 and k141_131_9) or (k141_131_10 and k141_131_11 and k141_131_9)

102. Putrescine transport via ABC system (PTRCabc), EC 3.6.3.31
   ATP [cytosol] + H2O [cytosol] + Putrescine [extracellular space] → ADP [cytosol] + H+ [cytosol] + Phosphate [cytosol] + Putrescine [cytosol]
   Genes: k141_93_11 or (k141_93_11 and k141_93_12) or (k141_93_11 and k141_93_13) or (k141_93_11 and k141_93_12 and k141_93_13) or (k141_93_11 and k141_93_13 and k141_93_14) or (k141_93_11 and k141_93_12 and k141_93_13 and k141_93_14)

103. Agmatine/putrescine antiporter (periplasm) (AGMPTRCtpp)
   Agmatine [periplasm] + Putrescine [cytosol] ⇌ Agmatine [cytosol] + Putrescine [periplasm]

104. Raffinose transport in via proton symport (RAFFINt2)
   H+ [extracellular space] + Raffinose [extracellular space] → H+ [cytosol] + Raffinose [cytosol]

105. Riboflavin transport in via proton symport (RIBFLVt2)
   H+ [extracellular space] + Riboflavin C17H20N4O6 [extracellular space] → H+ [cytosol] + Riboflavin C17H20N4O6 [cytosol]
   Genes: k141_96_213

106. Tripeptide transport (SERGLUGLNtr)
   ATP [cytosol] + H2O [cytosol] + Serine-glutamine-glycine tripeptide [extracellular space] → ADP [cytosol] + H+ [cytosol] + Phosphate [cytosol] + Serine-glutamine-glycine tripeptide [cytosol]
   Genes: k141_59_38

107. L-serine transport via ABC system (periplasm) (SERabcpp)
   ATP [cytosol] + H2O [cytosol] + L-Serine [periplasm] → ADP [cytosol] + H+ [cytosol] + Phosphate [cytosol] + L-Serine [cytosol]
   Genes: k141_81_10

108. Siderophore Mediated Iron Acquisition: Staphyloferrin B transport via ABC (SMIA2abc)
   ATP [cytosol] + H2O [cytosol] + Iron bound extracellular staphyloferrin A [extracellular space] → ADP [cytosol] + Fe2+ [cytosol] + H+ [cytosol] + Phosphate [cytosol] + Staphyloferrin A [cytosol]
   Genes: k141_38_9 and k141_39_22

109. Siderophore Mediated Iron Acquisition: Staphyloferrin A export (SMIA1Eabc)
   ATP [cytosol] + H2O [cytosol] + Staphyloferrin A [cytosol] → ADP [cytosol] + H+ [cytosol] + Phosphate [cytosol] + Staphyloferrin A [extracellular space]
   Genes: k141_39_22

110. Sulfate transport in via proton symport (SO4t2)
   H+ [extracellular space] + Sulfate [extracellular space] → H+ [cytosol] + Sulfate [cytosol]
   Genes: k141_98_101

111. Spermidine transport via ABC system (SPMDabc), EC 3.6.3.31
   ATP [cytosol] + H2O [cytosol] + Spermidine [extracellular space] → ADP [cytosol] + H+ [cytosol] + Phosphate [cytosol] + Spermidine [cytosol]
   Genes: k141_93_11 or k141_93_13 or (k141_93_11 and k141_93_12) or (k141_93_11 and k141_93_13) or (k141_93_11 and k141_93_12 and k141_93_13) or (k141_93_11 and k141_93_13 and k141_93_14)

112. Sulfate transport via ABC system (SULabc), EC 3.6.3.25
   ATP [cytosol] + H2O [cytosol] + Sulfate [extracellular space] → ADP [cytosol] + H+ [cytosol] + Phosphate [cytosol] + Sulfate [cytosol]
   Genes: k141_131_200 or k141_143_4 or k141_39_22 or k141_98_101 or k141_98_300

113. Sulfur diffusion (St)
   Sulfur [extracellular space] ⇌ Sulfur [cytosol]
   Genes: none (spontaneous)

114. Taurine transport via ABC system (TAURabc), EC 3.6.3.36
   ATP [cytosol] + H2O [cytosol] + Taurine [extracellular space] → ADP [cytosol] + H+ [cytosol] + Phosphate [cytosol] + Taurine [cytosol]
   Genes: k141_81_156

115. Thiamine transport via ABC system (THMabc)
   ATP [cytosol] + H2O [cytosol] + Thiamin [extracellular space] → ADP [cytosol] + H+ [cytosol] + Phosphate [cytosol] + Thiamin [cytosol]
   Genes: k141_131_30

116. Thiosulfate transport via ABC system (TSULabc), EC 3.6.3.25
   ATP [cytosol] + H2O [cytosol] + Thiosulfate [extracellular space] → ADP [cytosol] + H+ [cytosol] + Phosphate [cytosol] + Thiosulfate [cytosol]
   Genes: k141_39_22

117. Urate permease (URATEt_1)
   H+ [extracellular space] + Urate [extracellular space] → H+ [cytosol] + Urate [cytosol]
   Genes: k141_118_125 or k141_48_8

118. Uracil transport in via proton symport (URAt2)
   H+ [extracellular space] + Uracil [extracellular space] → H+ [cytosol] + Uracil [cytosol]
   Genes: k141_118_125 or k141_48_8

119. L-valine transport via ABC system (VALabc)
   ATP [cytosol] + H2O [cytosol] + L-Valine [extracellular space] → ADP [cytosol] + H+ [cytosol] + Phosphate [cytosol] + L-Valine [cytosol]
   Genes: k141_143_2 or k141_162_113 or k141_96_77

120. Xanthine transport in via proton symport (XANt2)
   H+ [extracellular space] + Xanthine [extracellular space] → H+ [cytosol] + Xanthine [cytosol]
   Genes: k141_118_125 or k141_48_8

121. Xylotriose ABC transport (XYL3abc)
   ATP [cytosol] + H2O [cytosol] + Xylotriose [extracellular space] → ADP [cytosol] + H+ [cytosol] + Phosphate [cytosol] + Xylotriose [cytosol]
   Genes: k141_37_49

122. Oligo-xylan ABC transport (XYLANabc)
   ATP [cytosol] + H2O [cytosol] + Xylan (4 backbone units, 1 glcur side chain) [extracellular space] → ADP [cytosol] + H+ [cytosol] + Phosphate [cytosol] + Xylan (4 backbone units, 1 glcur side chain) [cytosol]
   Genes: k141_37_49

123. Xylobiose ABC transport (XYLBabc)
   ATP [cytosol] + H2O [cytosol] + Xylobiose [extracellular space] → ADP [cytosol] + H+ [cytosol] + Phosphate [cytosol] + Xylobiose [cytosol]
   Genes: k141_37_49

124. D-xylose transport via ABC system (XYLabc)
   ATP [cytosol] + H2O [cytosol] + D-Xylose [extracellular space] → ADP [cytosol] + H+ [cytosol] + Phosphate [cytosol] + D-Xylose [cytosol]
   Genes: k141_37_49 or k141_59_56

125. D-xylose transport in via proton symport (XYLt2)
   H+ [extracellular space] + D-Xylose [extracellular space] → H+ [cytosol] + D-Xylose [cytosol]
   Genes: k141_46_124

126. Zinc transport via ABC system (ZNabc), EC 3.6.3.5
   ATP [cytosol] + H2O [cytosol] + Zinc [extracellular space] → ADP [cytosol] + H+ [cytosol] + Phosphate [cytosol] + Zinc [cytosol]
   Genes: k141_162_103 or k141_96_92 or k141_98_23 or (k141_39_132 and k141_98_23)

127. Facilitated diffusion (r0963)
   Folate [extracellular space] → Folate [cytosol]
   Genes: k141_96_213

128. Acetoin transport via ABC system (ACTNabc)
   R Acetoin [extracellular space] + ATP [cytosol] + H2O [cytosol] → R Acetoin [cytosol] + ADP [cytosol] + H+ [cytosol] + Phosphate [cytosol]
   Genes: k141_131_209 or (k141_108_39 and k141_68_2)

129. Acetoin efflux  via ABC system (ACTNabc1)
   R Acetoin [cytosol] + ATP [cytosol] + H2O [cytosol] → R Acetoin [extracellular space] + ADP [cytosol] + H+ [cytosol] + Phosphate [cytosol]
   Genes: k141_108_39 and k141_68_2

130. Cobalt (Co+2) transport via diffusion (extracellular to cytoplasm) (COBALTt5)
   Co2+ [cytosol] ⇌ Co2+ [extracellular space]
   Genes: k141_120_109 or k141_50_10

131. Cobalt transport via ABC system (COabc)
   ATP [cytosol] + Co2+ [extracellular space] + H2O [cytosol] → ADP [cytosol] + Co2+ [cytosol] + H+ [cytosol] + Phosphate [cytosol]
   Genes: k141_162_103 or k141_25_155 or k141_81_156 or k141_96_213

132. Copper transport via ABC system (Cuabc), EC 3.6.3.4
   ATP [cytosol] + Copper [extracellular space] + H2O [cytosol] → ADP [cytosol] + Copper [cytosol] + H+ [cytosol] + Phosphate [cytosol]
   Genes: k141_64_154

133. Copper export via ATPase (Cut1), EC 3.6.3.4
   ATP [cytosol] + Copper [cytosol] + H2O [cytosol] → ADP [cytosol] + Copper [extracellular space] + H+ [cytosol] + Phosphate [cytosol]
   Genes: k141_64_154

134. LACLt2
   L-Lactate [extracellular space] ⇌ L-Lactate [cytosol]
   Genes: k141_22_1

135. Malate HNa lactate antiporter (MALt10)
   2 H+ [extracellular space] + L-Lactate [cytosol] + L-Malate [extracellular space] + Sodium [cytosol] → 2 H+ [cytosol] + L-Lactate [extracellular space] + L-Malate [cytosol] + Sodium [extracellular space]
   Genes: k141_99_52

136. D-methionine transport via ABC system (METDabc)
   ATP [cytosol] + H2O [cytosol] + D-Methionine [extracellular space] → ADP [cytosol] + H+ [cytosol] + D-Methionine [cytosol] + Phosphate [cytosol]
   Genes: k141_101_54 or k141_131_209 or k141_131_9 or (k141_131_10 and k141_143_4)

137. Methionine antiporter (METte)
   H+ [extracellular space] + D-Methionine [cytosol] → H+ [cytosol] + D-Methionine [extracellular space]
   Genes: k141_93_33

138. Magnesium transport via ABC system (MG2abc), EC 3.6.3.2
   ATP [cytosol] + H2O [cytosol] + Magnesium [extracellular space] → ADP [cytosol] + H+ [cytosol] + Magnesium [cytosol] + Phosphate [cytosol]
   Genes: k141_120_109 or k141_32_19

139. Magnesium transport in/out via permease (no H+) (MGt5)
   Magnesium [cytosol] ⇌ Magnesium [extracellular space]
   Genes: k141_118_117 or k141_120_109 or k141_132_209 or k141_50_10

140. Manganese transport via ABC system (MNabc), EC 3.6.3.35
   ATP [cytosol] + H2O [cytosol] + Manganese [extracellular space] → ADP [cytosol] + H+ [cytosol] + Manganese [cytosol] + Phosphate [cytosol]
   Genes: k141_59_40 or k141_98_23 or (k141_39_132 and k141_98_23)

141. Mn2t
   2 H+ [extracellular space] + Manganese [cytosol] → 2 H+ [cytosol] + Manganese [extracellular space]
   Genes: k141_53_20

142. Manganese transport in via proton symport (MNt2)
   H+ [extracellular space] + Manganese [extracellular space] → H+ [cytosol] + Manganese [cytosol]
   Genes: k141_53_20

143. Molybdate transport via ABC system (MOBDabc), EC 3.6.3.29
   ATP [cytosol] + H2O [cytosol] + Molybdate [extracellular space] → ADP [cytosol] + H+ [cytosol] + Molybdate [cytosol] + Phosphate [cytosol]
   Genes: k141_21_25 or (k141_131_110 and k141_93_13)

144. T06232b (MOBDabc_rev), EC 3.6.3.29
   ATP [cytosol] + H2O [cytosol] + Molybdate [cytosol] → ADP [cytosol] + H+ [cytosol] + Molybdate [extracellular space] + Phosphate [cytosol]
   Genes: k141_131_110 and k141_93_13

145. Nickel transport via ABC system (NIabc), EC 3.6.3.24
   ATP [cytosol] + H2O [cytosol] + Nickel [extracellular space] → ADP [cytosol] + H+ [cytosol] + Nickel [cytosol] + Phosphate [cytosol]
   Genes: k141_96_77

146. Nickel transport in/out via permease(noH+) (NIt5)
   Nickel [cytosol] ⇌ Nickel [extracellular space]
   Genes: k141_50_10

147. D-ribose transport via ABC system (RIBabc), EC 3.6.3.17
   ATP [cytosol] + H2O [cytosol] + D-Ribose [extracellular space] → ADP [cytosol] + H+ [cytosol] + Phosphate [cytosol] + D-Ribose [cytosol]
   Genes: k141_120_99 or k141_59_56 or k141_96_213

148. D ribose transport out via ABC system (RIBabc1)
   ATP [cytosol] + H2O [cytosol] + D-Ribose [cytosol] → ADP [cytosol] + H+ [cytosol] + Phosphate [cytosol] + D-Ribose [extracellular space]
   Genes: k141_120_99

Genes: k141_131_209, k141_108_39, k141_68_2, k141_59_38, k141_143_2, k141_162_113, k141_96_77, k141_100_46, k141_46_124, k141_19_85, k141_96_213, k141_32_19, k141_96_115, k141_64_154, k141_96_92, k141_131_9, k141_101_54, k141_120_109, k141_50_10, k141_162_103, k141_25_155, k141_81_156, k141_66_94, k141_118_122, k141_131_110, k141_131_156, k141_39_22, k141_38_9, k141_39_21, k141_93_11, k141_98_23, k141_38_10, k141_161_64, k141_132_124, k141_132_126, k141_50_52, k141_131_106, k141_162_61, k141_19_13, k141_98_290, k141_131_10, k141_131_11, k141_81_10, k141_143_4, k141_131_30, k141_161_28, k141_28_1, k141_113_2, k141_113_3, k141_28_24, k141_113_4, k141_118_115, k141_22_1, k141_75_50, k141_99_52, k141_93_33, k141_118_117, k141_132_209, k141_59_40, k141_39_132, k141_53_20, k141_21_25, k141_93_13, k141_81_187, k141_81_189, k141_81_190, k141_81_191, k141_103_110, k141_25_39, k141_132_165, k141_86_41, k141_161_21, k141_103_80, k141_153_30, k141_153_31, k141_153_32, k141_153_33, k141_96_111, k141_120_105, k141_93_12, k141_93_14, k141_120_99, k141_59_56, k141_98_101, k141_131_200, k141_98_300, k141_118_125, k141_48_8, k141_37_49